One subsystem of album_for_community (mishakula-group/Dechloromonas_agitata_GSM), a genome-scale metabolic model of an organism or community that the file does not name: 13 reactions and 10 genes.
The model file names no subsystems; reactions are grouped by the subsystem or pathway that their identifiers have in BiGG, VMH, KEGG or MetaCyc, so a group may be only a fragment of its pathway.

1. ATP:(R)-mevalonate 5-phosphotransferase, EC 2.7.1.36
   ATP-c + Mevalonic-acid-c => H-e + ADP-c + 5-phosphomevalonate-c  (cytosol)
   Genes: Malb_364

2. dimethyallyl diphosphate:NADP+ oxidoreductase, EC 1.17.1.2
   H-e + NADPH-c + 1-Hydroxy-2-methyl-2-butenyl-4-diphosphate-c => H2O-e + NADP-c + DMAPP-c  (cytosol)
   Genes: Malb_1881

3. Dimethylallyl-diphosphate:isopentenyl-diphosphate, EC 2.5.1.1
   Isopentenyldiphosphate-c + DMAPP-c => PPi-e + H-e + Geranyldiphosphate-c  (cytosol)
   Genes: Malb_2199 and Malb_3781

4. Geranyl-diphosphate:isopentenyl-diphosphate geranyltrans-transferase, EC 2.5.1.10
   Isopentenyldiphosphate-c + Geranyldiphosphate-c => PPi-e + H-e + Farnesyldiphosphate-c  (cytosol)
   Genes: (Malb_3781 and Malb_2199) or Malb_2199

5. trans,trans-Farnesyl-diphosphate:isopentenyl-diphosphate, EC 2.5.1.29
   Isopentenyldiphosphate-c + Farnesyldiphosphate-c => PPi-e + H-e + Geranylgeranyl-diphosphate-c  (cytosol)
   Genes: Malb_3781 or Malb_3293

6. 1-Deoxy-D-xylulose-5-phosphate isomeroreductase, EC 1.1.1.267
   NADP-c + 2-C-methyl-D-erythritol4-phosphate-c <=> H-e + 1-deoxy-D-xylulose5-phosphate-c + NADPH-c  (cytosol)
   Genes: Malb_2010

7. 1-hydroxy-2-methyl-2-(E)-butenyl 4-diphosphate reductase (dmpp), EC 1.17.1.2
   H-e + NADH-c + 1-Hydroxy-2-methyl-2-butenyl-4-diphosphate-c => H2O-e + NAD-c + DMAPP-c  (cytosol)
   Genes: Malb_1881

8. 1-hydroxy-2-methyl-2-(E)-butenyl 4-diphosphate reductase (ipdp), EC 1.17.1.2
   H-e + NADH-c + 1-Hydroxy-2-methyl-2-butenyl-4-diphosphate-c => H2O-e + NAD-c + Isopentenyldiphosphate-c  (cytosol)
   Genes: Malb_1881

9. Undecaprenyl diphosphate synthase, EC 2.5.1.31
   8 Isopentenyldiphosphate-c + Farnesyldiphosphate-c <=> 8 PPi-e + 8 H-e + Bactoprenyl-diphosphate-c  (cytosol)
   Genes: Malb_2283

10. isopentenyl-diphosphate:NAD(P)+ oxidoreductase, EC 1.17.1.2
   H-e + NADPH-c + 1-Hydroxy-2-methyl-2-butenyl-4-diphosphate-c => H2O-e + Isopentenyldiphosphate-c + NADP-c  (cytosol)
   Genes: Malb_1881

11. CTP: 2-C-Methyl-D-erythritol 4-phosphate cytidylyltransferase, EC 2.7.7.60
   CTP-c + 2-C-methyl-D-erythritol4-phosphate-c <=> PPi-e + 4-cytidine5-diphospho-2-C-methyl-D-erythritol-c  (cytosol)
   Genes: Malb_4018

12. ATP: 4-(Cytidine 5'-diphospho)-2-C-methyl-D-erythritol, EC 2.7.1.148
   ATP-c + 4-cytidine5-diphospho-2-C-methyl-D-erythritol-c => H-e + ADP-c + 2-phospho-4-cytidine5-diphospho-2-C-methyl-D-erythritol-c  (cytosol)
   Genes: Malb_3800

13. 2-Phospho-4-(cytidine 5'-diphospho)-2-C-methyl-D-erythritol, EC 4.6.1.12
   2-phospho-4-cytidine5-diphospho-2-C-methyl-D-erythritol-c <=> CMP-c + 2-C-methyl-D-erythritol2-4-cyclodiphosphate-c  (cytosol)
   Genes: Malb_4037

Subsystem: Terpenoid backbone biosynthesis